One subsystem of Path2Models BMID000000140236, a genome-scale metabolic model of Azospira oryzae (strain ATCC BAA-33 / DSM 13638 / PS): 34 reactions and 56 genes.
The model assigns no subsystems; reactions are grouped by the KEGG pathway of their KEGG reaction, so a group may be only a fragment of its pathway. Arrows are two-way because the pipeline did not curate directions.

- H2O + cis-aconitate(3-) <=> isocitrate(3-) in the intracellular. isocitrate hydro-lyase (cis-aconitate-forming) (EC 4.2.1.3), encoded by Dsui_2205 or Dsui_2347. KEGG R01900.
- isocitrate(3-) <=> succinate(2-) + glyoxylate in the intracellular. isocitrate glyoxylate-lyase (succinate-forming) (EC 4.1.3.1), encoded by Dsui_0011. KEGG R00479.
- H2O + acetyl-CoA(4-) + glyoxylate <=> H(+) + CoA + (S)-malate in the intracellular. acetyl-CoA:glyoxylate C-acetyltransferase (thioester-hydrolysing, carboxymethyl-forming) (EC 2.3.3.9, 4.1.3.2), encoded by Dsui_0019 or MetaCyc_GHAS_19_MONOMER. KEGG R00472.
- H(+) + NADH(2-) + oxaloacetate <=> NAD(+) + (S)-malate in the intracellular. (S)-malate:NAD+ oxidoreductase (EC 1.1.1.299, 1.1.1.37, 1.1.1.38), encoded by Dsui_2209. KEGG R00342.
- CoA + ATP + (S)-malate <=> (S)-malyl-CoA + ADP + phosphate in the intracellular. (S)-Malate:CoA ligase (ADP-forming) (EC 6.2.1.9), encoded by MetaCyc_GHAS_1445_MONOMER. KEGG R01256.
- acetyl-CoA(4-) + glyoxylate <=> (S)-malyl-CoA in the intracellular. (3S)-3-carboxy-3-hydroxypropanoyl-CoA glyoxylate-lyase (acetyl-CoA-forming) (EC 4.1.3.24), no gene assigned. KEGG R00473.
- H(+) + NADH(2-) + 3-hydroxypyruvate <=> D-glycerate + NAD(+) in the intracellular. D-Glycerate:NAD+ 2-oxidoreductase (EC 1.1.1.26, 1.1.1.29, 1.1.1.79, 1.1.1.81), encoded by Dsui_0124 or Dsui_3421. KEGG R01388.
- H(+) + 3-hydroxypyruvate + NADPH <=> D-glycerate + NADP(+) in the intracellular. D-Glycerate:NADP+ 2-oxidoreductase (EC 1.1.1.79, 1.1.1.81, 1.1.1.92), encoded by Dsui_3421 or Dsui_0124 or MetaCyc_GHAS_3420_MONOMER. KEGG R01392.
- H(+) + NADH(2-) + 2-hydroxy-3-oxopropanoate <=> D-glycerate + NAD(+) in the intracellular. (R)-Glycerate:NAD+ oxidoreductase (EC 1.1.1.-, 1.1.1.60), encoded by Dsui_3436. KEGG R01745.
- H(+) + 2-hydroxy-3-oxopropanoate + NADPH <=> D-glycerate + NADP(+) in the intracellular. (R)-Glycerate:NADP+ oxidoreductase (EC 1.1.1.60), encoded by Dsui_3436. KEGG R01747.
- H(+) + 3-phospho-D-glycerate + ADP <=> D-glycerate + ATP in the intracellular. ATP:(R)-glycerate 3-phosphotransferase (EC 2.7.1.31), encoded by MetaCyc_GHAS_3420_MONOMER. KEGG R01514.
- H(+) + acetoacetyl-CoA(4-) + NADPH <=> (R)-3-hydroxybutanoyl-CoA(4-) + NADP(+) in the intracellular. (R)-3-Hydroxybutanoyl-CoA:NADP+ oxidoreductase (EC 1.1.1.36), encoded by Dsui_0780 or Dsui_2538. KEGG R01977.
- H2O + crotonoyl-CoA(4-) <=> (R)-3-hydroxybutanoyl-CoA(4-) in the intracellular. (3R)-3-Hydroxybutanoyl-CoA hydro-lyase (EC 1.1.1.36, 4.2.1.55), no gene assigned. KEGG R03027.
- H(+) + NADPH + glyoxylate <=> glycolate + NADP(+) in the intracellular. glycolate:NADP+ oxidoreductase (EC 1.1.1.26, 1.1.1.79), encoded by Dsui_0124 or Dsui_1668 or Dsui_3413 or Dsui_3414 or Dsui_3415. KEGG R00465.
- hydrogen peroxide + glyoxylate <=> glycolate + dioxygen in the intracellular. Glycolate:oxygen 2-oxidoreductase (EC 1.1.3.-, 1.1.3.15), encoded by Dsui_1668 or Dsui_3413 or Dsui_3414 or Dsui_3415 or Dsui_0124. KEGG R00475.
- H2O + 2-phosphonatoglycolate(3-) <=> glycolate + phosphate in the intracellular. 2-Phosphoglycolate phosphohydrolase (EC 3.1.3.18), encoded by Dsui_0220 or Dsui_1933 or Dsui_2438 or MetaCyc_GHAS_220_MONOMER or MetaCyc_GHAS_1933_MONOMER. KEGG R01334.
- H(+) + NADH(2-) + glyoxylate <=> glycolate + NAD(+) in the intracellular. Glycolate:NAD+ oxidoreductase (EC 1.1.1.26, 1.1.1.29, 1.1.1.79), encoded by Dsui_0124 or Dsui_1668 or Dsui_3413 or Dsui_3414 or Dsui_3415. KEGG R00717.
- AH2 + glyoxylate <=> glycolate + an oxidized electron acceptor in the intracellular. glycolate:acceptor 2-oxidoreductase (EC 1.1.99.14), encoded by Dsui_0124 or Dsui_1668 or Dsui_3413 or Dsui_3414 or Dsui_3415. KEGG R00476.
- formate + NAD(+) <=> NADH(2-) + CO(2) in the intracellular. Formate:NAD+ oxidoreductase (EC 1.2.1.2), encoded by Dsui_3280 or Dsui_3281 or Dsui_3282 or MetaCyc_GHAS_3279_MONOMER or MetaCyc_GHAS_3281_MONOMER. KEGG R00519.
- glycine + (6S)-5,6,7,8-tetrahydrofolate + NAD(+) <=> NADH(2-) + CO(2) + NH4(+) + (6R)-5,10-methylenetetrahydrofolate in the intracellular. glycine synthase (EC 1.4.4.2, 1.8.1.4, 2.1.2.10), encoded by Dsui_2736 or Dsui_2735 or MetaCyc_GHAS_2736_MONOMER. KEGG R01221.
- H(+) + CO(2) + ferrocytochrome b1 <=> formate + ferricytochrome b1 in the intracellular. Formate:ferricytochrome-b1 oxidoreductase (EC 1.2.2.1), encoded by MetaCyc_GHAS_3279_MONOMER or MetaCyc_GHAS_3281_MONOMER. KEGG R03146.
- H2O + 10-formyltetrahydrofolate(2-) <=> H(+) + formate + (6S)-5,6,7,8-tetrahydrofolate in the intracellular. 10-Formyltetrahydrofolate amidohydrolase (EC 3.5.1.10), encoded by Dsui_0762 or MetaCyc_GHAS_762_MONOMER. KEGG R00944.
- (6R)-5,10-methylenetetrahydrofolate + H2O + glycine <=> L-serine + (6S)-5,6,7,8-tetrahydrofolate in the intracellular. 5,10-Methylenetetrahydrofolate:glycine hydroxymethyltransferase (EC 2.1.2.1), encoded by Dsui_1265 or Dsui_2254 or Dsui_2735 or MetaCyc_GHAS_1265_MONOMER. KEGG R00945.
- L-serine + glyoxylate <=> glycine + 3-hydroxypyruvate in the intracellular. L-Serine:glyoxylate aminotransferase (EC 2.6.1.45), encoded by Dsui_1265 or Dsui_2254. KEGG R00588.
- 3-hydroxypyruvate <=> 2-hydroxy-3-oxopropanoate in the intracellular. hydroxypyruvate aldose-ketose-isomerase (EC 5.3.1.22), encoded by Dsui_3423 or MetaCyc_GHAS_3422_MONOMER. KEGG R01394.
- H(+) + L-glutamine zwitterion + ADP + phosphate <=> NH4(+) + ATP + L-glutamate in the intracellular. L-Glutamate:ammonia ligase (ADP-forming) (EC 6.3.1.2), encoded by Dsui_1048 or MetaCyc_GHAS_1048_MONOMER or MetaCyc_GHAS_3403_MONOMER. KEGG R00253.
- 2 H(+) + 2 reduced ferredoxin + 2-oxoglutarate + L-glutamine zwitterion <=> 2 oxidized ferredoxin + 2 L-glutamate in the intracellular. L-glutamate:ferredoxin oxidoreductase (transaminating) (EC 1.4.7.1), encoded by MetaCyc_GHAS_1096_MONOMER or MetaCyc_GHAS_2899_MONOMER. KEGG R00021.
- 2 H(+) + 3-phospho-D-glycerate + 2-phosphonatoglycolate(3-) <=> D-ribulose 1,5-bisphosphate(4-) + dioxygen in the intracellular. D-Ribulose 1,5-bisphosphate oxygenase (EC 4.1.1.-, 4.1.1.39), encoded by Dsui_0436. KEGG R03140.
- 2 H2O + dioxygen <=> 2 hydrogen peroxide in the intracellular. hydrogen-peroxide:hydrogen-peroxide oxidoreductase (EC 1.11.1.21, 1.11.1.6), encoded by MetaCyc_GHAS_2233_MONOMER. KEGG R00009.
- H2O + cis-aconitate(3-) <=> citrate in the intracellular. citrate hydro-lyase (cis-aconitate-forming) (EC 4.2.1.3, 4.2.1.4), encoded by Dsui_2205 or Dsui_2347 or MetaCyc_GHAS_2205_MONOMER or MetaCyc_GHAS_2346_MONOMER. KEGG R01325.
- H2O + acetyl-CoA(4-) + oxaloacetate <=> H(+) + CoA + citrate in the intracellular. acetyl-CoA:oxaloacetate C-acetyltransferase (thioester-hydrolysing) (EC 2.3.3.1, 2.3.3.3, 4.1.3.7), encoded by Dsui_2216 or Dsui_2208 or MetaCyc_GHAS_2216_MONOMER. KEGG R00351.
- CoA + acetoacetyl-CoA(4-) <=> 2 acetyl-CoA(4-) in the intracellular. Acetyl-CoA:acetyl-CoA C-acetyltransferase (EC 2.3.1.16, 2.3.1.9), encoded by Dsui_0325 or Dsui_0976 or Dsui_3239. KEGG R00238.
- succinyl-CoA(5-) <=> (R)-methylmalonyl-CoA(5-) in the intracellular. (R)-Methylmalonyl-CoA CoA-carbonylmutase (EC 5.4.99.2), encoded by Dsui_0519 or Dsui_1105. KEGG R00833.
- H(+) + (S)-methylmalonyl-CoA(5-) + ADP + phosphate <=> ATP + bicarbonate + propionyl-CoA(4-) in the intracellular. Propanoyl-CoA:carbon-dioxide ligase (ADP-forming) (EC 6.4.1.3), encoded by Dsui_0516 or Dsui_0517. KEGG R01859.

Genes: Dsui_2205, Dsui_2347, MetaCyc_GHAS_2205_MONOMER, MetaCyc_GHAS_2346_MONOMER, Dsui_2216, Dsui_2208, MetaCyc_GHAS_2216_MONOMER, Dsui_2209, Dsui_0325, Dsui_0976, Dsui_3239, Dsui_1048, MetaCyc_GHAS_1048_MONOMER, MetaCyc_GHAS_3403_MONOMER, Dsui_0124, Dsui_3421, Dsui_1265, Dsui_2254, Dsui_2735, MetaCyc_GHAS_1265_MONOMER, MetaCyc_GHAS_3420_MONOMER, Dsui_0519, Dsui_1105, Dsui_0516, Dsui_0517, Dsui_0019, MetaCyc_GHAS_19_MONOMER, Dsui_3423, MetaCyc_GHAS_3422_MONOMER, Dsui_0011, Dsui_0762, MetaCyc_GHAS_762_MONOMER, Dsui_1668, Dsui_3413, Dsui_3414, Dsui_3415, Dsui_3280, Dsui_3281, Dsui_3282, MetaCyc_GHAS_3279_MONOMER, MetaCyc_GHAS_3281_MONOMER, Dsui_3436, Dsui_0220, Dsui_1933, Dsui_2438, MetaCyc_GHAS_220_MONOMER, MetaCyc_GHAS_1933_MONOMER, Dsui_0780, Dsui_2538, Dsui_2736, MetaCyc_GHAS_2736_MONOMER, Dsui_0436, MetaCyc_GHAS_2233_MONOMER, MetaCyc_GHAS_1445_MONOMER, MetaCyc_GHAS_1096_MONOMER, MetaCyc_GHAS_2899_MONOMER

Subsystem: Glyoxylate and dicarboxylate metabolism